Fatty acid elongation in Lentilactobacillus parabuchneri
Subsystem of Lactobacillus parabuchneri strain FAM23164 (Tjmoutinho/Lactobacillus), a genome-scale metabolic model of Lentilactobacillus parabuchneri. It holds 13 reactions and 4 genes.
The model file names no subsystems; reactions are grouped by the subsystem or pathway that their identifiers have in BiGG, VMH, KEGG or MetaCyc, so a group may be only a fragment of its pathway.

- NAD + (S)-3-Hydroxyhexadecanoyl-CoA <-> NADH + H+ + 3-Oxopalmitoyl-CoA in the cytosol. (S)-3-Hydroxyhexadecanoyl-CoA:NAD+ oxidoreductase (EC 1.1.1.211, 1.1.1.35), encoded by (152331_._30_._peg_._1059 or 152331_._30_._peg_._1866 or 152331_._30_._peg_._946) or (152331_._30_._peg_._1059 or 152331_._30_._peg_._1866 or 152331_._30_._peg_._946).
- Acetyl-CoA + Myristoyl-CoA <-> CoA + 3-Oxopalmitoyl-CoA in the cytosol. myristoyl-CoA:acetylCoA C-myristoyltransferase (EC 2.3.1.155, 2.3.1.16), encoded by 152331_._30_._peg_._1180.
- Acetyl-CoA + Hexanoyl-CoA <-> CoA + 3-Oxooctanoyl-CoA in the cytosol. Hexanoyl-CoA:acetyl-CoA C-acyltransferase (EC 2.3.1.16), encoded by 152331_._30_._peg_._1180.
- NAD + (S)-Hydroxyoctanoyl-CoA <-> NADH + H+ + 3-Oxooctanoyl-CoA in the cytosol. (S)-Hydroxyoctanoyl-CoA:NAD+ oxidoreductase (EC 1.1.1.211, 1.1.1.35), encoded by (152331_._30_._peg_._1059 or 152331_._30_._peg_._1866 or 152331_._30_._peg_._946) or (152331_._30_._peg_._1059 or 152331_._30_._peg_._1866 or 152331_._30_._peg_._946).
- NAD + (S)-3-Hydroxytetradecanoyl-CoA <-> NADH + H+ + 3-Oxotetradecanoyl-CoA in the cytosol. (S)-3-Hydroxytetradecanoyl-CoA:NAD+ oxidoreductase (EC 1.1.1.211, 1.1.1.35), encoded by (152331_._30_._peg_._1059 or 152331_._30_._peg_._1866 or 152331_._30_._peg_._946) or (152331_._30_._peg_._1059 or 152331_._30_._peg_._1866 or 152331_._30_._peg_._946).
- Acetyl-CoA + Lauroyl-CoA <-> CoA + 3-Oxotetradecanoyl-CoA in the cytosol. Lauroyl-CoA:acetyl-CoA C-acyltransferase (EC 2.3.1.16), encoded by 152331_._30_._peg_._1180.
- NAD + (S)-Hydroxydecanoyl-CoA <-> NADH + H+ + 3-Oxodecanoyl-CoA in the cytosol. (S)-Hydroxydecanoyl-CoA:NAD+ oxidoreductase (EC 1.1.1.211, 1.1.1.35), encoded by (152331_._30_._peg_._1059 or 152331_._30_._peg_._1866 or 152331_._30_._peg_._946) or (152331_._30_._peg_._1059 or 152331_._30_._peg_._1866 or 152331_._30_._peg_._946).
- Acetyl-CoA + Octanoyl-CoA <-> CoA + 3-Oxodecanoyl-CoA in the cytosol. Octanoyl-CoA:acetyl-CoA C-acyltransferase (EC 2.3.1.16), encoded by 152331_._30_._peg_._1180.
- Acetyl-CoA + Decanoyl-CoA <-> CoA + 3-Oxododecanoyl-CoA in the cytosol. Decanoyl-CoA:acetyl-CoA C-acyltransferase (EC 2.3.1.16), encoded by 152331_._30_._peg_._1180.
- NAD + (S)-3-Hydroxydodecanoyl-CoA <-> NADH + H+ + 3-Oxododecanoyl-CoA in the cytosol. (S)-3-Hydroxydodecanoyl-CoA:NAD+ oxidoreductase (EC 1.1.1.211, 1.1.1.35), encoded by (152331_._30_._peg_._1059 or 152331_._30_._peg_._1866 or 152331_._30_._peg_._946) or (152331_._30_._peg_._1059 or 152331_._30_._peg_._1866 or 152331_._30_._peg_._946).
- NAD + (S)-3-Hydroxyacyl-CoA <-> NADH + H+ + 3-Oxoacyl-CoA in the cytosol. (3S)-3-Hydroxyacyl-CoA:NAD+ oxidoreductase (EC 1.1.1.-, 1.1.1.211, 1.1.1.35), encoded by 152331_._30_._peg_._1059 or 152331_._30_._peg_._1866 or 152331_._30_._peg_._946.
- NAD + (S)-Hydroxyhexanoyl-CoA <-> NADH + H+ + 3-Oxohexanoyl-CoA in the cytosol. (S)-Hydroxyhexanoyl-CoA:NAD+ oxidoreductase (EC 1.1.1.211, 1.1.1.35), encoded by (152331_._30_._peg_._1059 or 152331_._30_._peg_._1866 or 152331_._30_._peg_._946) or (152331_._30_._peg_._1059 or 152331_._30_._peg_._1866 or 152331_._30_._peg_._946).
- Acetyl-CoA + Butyryl-CoA <-> CoA + 3-Oxohexanoyl-CoA in the cytosol. butanoyl-CoA:acetyl-CoA C-butanoyltransferase (EC 2.3.1.16, 2.3.1.9), encoded by 152331_._30_._peg_._1180 or 152331_._30_._peg_._1180.

Genes: 152331_._30_._peg_._1059, 152331_._30_._peg_._1866, 152331_._30_._peg_._946, 152331_._30_._peg_._1180